One subsystem of ModelinRefCondition_sqdg181_9_c (bgoli/cbmpy-dev), a genome-scale metabolic model of an organism or community that the file does not name: 17 reactions.
The model file names no subsystems; reactions are grouped by the subsystem or pathway that their identifiers have in BiGG, VMH, KEGG or MetaCyc, so a group may be only a fragment of its pathway.

1. CTP synthase (glutamine), EC 6.3.4.2
   ATP + H2O + L-Glutamine + UTP -> ADP + 2 H+ + Phosphate + L-Glutamate + CTP  (cytosol)

2. aspartate carbamoyltransferase, EC 2.1.3.2
   L-Aspartate + Carbamoyl phosphate -> H+ + Phosphate + N-Carbamoyl-L-aspartate  (cytosol)

3. dihydroorotase, EC 3.5.2.3
   H2O + (S)-Dihydroorotate <-> H+ + N-Carbamoyl-L-aspartate  (cytosol)

4. adenylosuccinate lyase, EC 4.3.2.2
   (S)-2-[5-Amino-1-(5-phospho-D-ribosyl)imidazole-4-carboxamido]succinate <-> 5-Amino-1-(5-Phospho-D-ribosyl)imidazole-4-carboxamide + Fumarate  (cytosol)

5. phosphoribosylaminoimidazolecarboxamide formyltransferase, EC 2.1.2.3
   5-Amino-1-(5-Phospho-D-ribosyl)imidazole-4-carboxamide + 10-Formyltetrahydrofolate <-> 5-Formamido-1-(5-phospho-D-ribosyl)imidazole-4-carboxamide + 5,6,7,8-Tetrahydrofolate  (cytosol)

6. IMP cyclohydrolase, EC 2.1.2.3, 3.5.4.10
   H2O + IMP <-> 5-Formamido-1-(5-phospho-D-ribosyl)imidazole-4-carboxamide  (cytosol)

7. phosphoribosylglycinamide formyltransferase, EC 2.1.2.2
   10-Formyltetrahydrofolate + N1-(5-Phospho-D-ribosyl)glycinamide <-> H+ + 5,6,7,8-Tetrahydrofolate + N2-Formyl-N1-(5-phospho-D-ribosyl)glycinamide  (cytosol)

8. phosphoribosylformylglycinamidine synthase, EC 6.3.5.3
   ATP + H2O + L-Glutamine + N2-Formyl-N1-(5-phospho-D-ribosyl)glycinamide -> ADP + H+ + Phosphate + L-Glutamate + 2-(Formamido)-N1-(5-phospho-D-ribosyl)acetamidine  (cytosol)

9. phosphoribosylaminoimidazole synthase, EC 6.3.3.1
   ATP + 2-(Formamido)-N1-(5-phospho-D-ribosyl)acetamidine -> ADP + 2 H+ + Phosphate + 5-amino-1-(5-phospho-D-ribosyl)imidazole  (cytosol)

10. adenylsuccinate lyase, EC 4.3.2.2
   N6-(1,2-Dicarboxyethyl)-AMP <-> AMP + Fumarate  (cytosol)

11. IMP dehydrogenase, EC 1.1.1.205
   Nicotinamide adenine dinucleotide + H2O + IMP -> H+ + Nicotinamide adenine dinucleotide - reduced + Xanthosine 5'-phosphate  (cytosol)

12. GMP synthase, EC 6.3.5.2
   ATP + Ammonium + Xanthosine 5'-phosphate -> 2 H+ + Diphosphate + AMP + GMP  (cytosol)

13. GMP synthase, EC 6.3.5.2
   ATP + H2O + L-Glutamine + Xanthosine 5'-phosphate -> 2 H+ + Diphosphate + L-Glutamate + AMP + GMP  (cytosol)

14. adenylosuccinate synthase, EC 6.3.4.4
   GTP + L-Aspartate + IMP -> 2 H+ + Phosphate + N6-(1,2-Dicarboxyethyl)-AMP + GDP  (cytosol)

15. orotidine-5'-phosphate decarboxylase, EC 4.1.1.23
   H+ + Orotidine 5'-phosphate -> CO2 + UMP  (cytosol)

16. orotate phosphoribosyltransferase, EC 2.4.2.10
   Diphosphate + Orotidine 5'-phosphate <-> 5-Phospho-alpha-D-ribose 1-diphosphate + Orotate  (cytosol)

17. glutamine phosphoribosyldiphosphate amidotransferase, EC 2.4.2.14
   H2O + L-Glutamine + 5-Phospho-alpha-D-ribose 1-diphosphate -> Diphosphate + L-Glutamate + 5-Phospho-beta-D-ribosylamine  (cytosol)

Subsystem: Purine and Pyrimidine Biosynthesis